terpenoid backbone biosynthesis, MEP/DOXP pathway in Arabidopsis thaliana
Subsystem of Model Exported from COBRA Toolbox (emilpaulitz/PCM), a genome-scale metabolic model of Arabidopsis thaliana. It holds 6 reactions and 8 genes.

reaction | equation | compartment | EC | gene rule | PMID
1-deoxy-D-xylulose-5-phosphate_isomeroreductase | NADP+ + 2-C-Methyl-D-erythritol_4-phosphate ⇌ NADPH + H+, proton + 1-Deoxy-D-xylulose_5-phosphate | chloroplast | 1.1.1.267 | KIW84_041834 or KIW84_046107 | -
1-deoxy-D-xylulose-5-phosphate_synthase | Pyruvate + H+, proton + Glyceraldehyde 3-phosphate → CO2, carbon dioxide + 1-Deoxy-D-xylulose_5-phosphate | chloroplast | 2.2.1.7 | KIW84_041058 or KIW84_043484 or lcl_JAMSHJ010000004.1_prot_KAI5415873.1_1549 or lcl_JAMSHJ010000004.1_prot_KAI5415874.1_1550 | -
2-C-methyl-D-erythritol 4-phosphate cytidylyltransferase | Cytidine triphosphate + H+, proton + 2-C-Methyl-D-erythritol_4-phosphate ⇌ Diphosphate, Pyrophosphate + 4-Cytidine_5-diphospho-2-C-methyl-D-erythritol | chloroplast | 2.7.7.60 | - | -
CDP-ME_kinase | Adenosine 5-triphosphate + 4-Cytidine_5-diphospho-2-C-methyl-D-erythritol → Adenosine 5-diphosphate + H+, proton + 2-Phospho-4-cytidine_5-diphospho-2-C-methyl-D-erythritol | chloroplast | 2.7.1.148 | KIW84_055507 | -
(E)-4-hydroxy-3-methylbut-2-enyl-diphosphate synthase | H+, proton + 2 Reduced ferredoxin + 2-C-Methyl-D-erythritol 2 4-cyclodiphosphate → H2O, water + 2 Oxidized ferredoxin + [PR0101] 1-Hydroxy-2-methyl-2-butenyl_4-diphosphate | chloroplast | 1.17.7.1 | lcl_JAMSHJ010000005.1_prot_KAI5413190.1_10983 | -
dimethylallyltranstransferase_d0 | [PR0101] Isopentenyl_diphosphate + Dimethylallyl_diphosphate → Diphosphate, Pyrophosphate + Geranyl_diphosphate | chloroplast | 2.5.1.1 | - | -